Pathway: Inositol phosphate metabolism - Streptococcus suis ST3 (serotype 3)
KEGG pathway sst00562
Organism: Streptococcus suis ST3 (serotype 3) (Prokaryotes > Bacteria > Bacilli > Streptococcus)
Genes are placed on KEGG's reference pathway by orthology. The organism may not use every step.
Class: Metabolism > Carbohydrate metabolism

[Reactions]
1D-myo-Inositol 3-phosphate => myo-Inositol. 1D-myo-Inositol 3-phosphate + H2O <=> myo-Inositol + Orthophosphate (R01187, EC 3.1.3.25). Catalysed by myo-inositol-1(or 4)-monophosphatase: SSUST3_1133.
Inositol 1-phosphate => myo-Inositol. Inositol 1-phosphate + H2O <=> myo-Inositol + Orthophosphate (R01185, EC 3.1.3.25). Catalysed by myo-inositol-1(or 4)-monophosphatase: SSUST3_1133.
Glycerone phosphate => D-Glyceraldehyde 3-phosphate. D-Glyceraldehyde 3-phosphate <=> Glycerone phosphate (R01015, EC 5.3.1.1). Catalysed by triosephosphate isomerase (TIM): tpiA (SSUST3_0558).
myo-Inositol 4-phosphate => myo-Inositol. myo-Inositol 4-phosphate + H2O <=> myo-Inositol + Orthophosphate (R01186, EC 3.1.3.25). Catalysed by myo-inositol-1(or 4)-monophosphatase: SSUST3_1133.
